# Cardiolipin Biosynthesis CL(11:0/i-13:0/19:0/20:0) (SMP0187262)

Organism: Homo sapiens
Category: Metabolite Pathway / Metabolic

## Description
Cardiolipin (CL) is an important component of the inner mitochondrial membrane where it constitutes about 20% of the total lipid composition. It is essential for the optimal function of numerous enzymes that are involved in mitochondrial energy metabolism (Wikipedia). Cardiolipin biosynthesis occurs mainly in the mitochondria, but there also exists an alternative synthesis route for CDP-diacylglycerol that takes place in the endoplasmic reticulum. This second route may supplement this pathway. All membrane-localized enzymes are coloured dark green in the image. First, dihydroxyacetone phosphate (or glycerone phosphate) from glycolysis is used by the cytosolic enzyme glycerol-3-phosphate dehydrogenase [NAD(+)] to synthesize sn-glycerol 3-phosphate. Second, the mitochondrial outer membrane enzyme glycerol-3-phosphate acyltransferase esterifies an acyl-group to the sn-1 position of sn-glycerol 3-phosphate to form 1-acyl-sn-glycerol 3-phosphate (lysophosphatidic acid or LPA). Third, the enzyme 1-acyl-sn-glycerol-3-phosphate acyltransferase converts LPA into phosphatidic acid (PA or 1,2-diacyl-sn-glycerol 3-phosphate) by esterifying an acyl-group to the sn-2 position of the glycerol backbone. PA is then transferred to the inner mitochondrial membrane to continue cardiolipin synthesis. Fourth, magnesium-dependent phosphatidate cytidylyltransferase catalyzes the conversion of PA into CDP-diacylglycerol. Fifth, CDP-diacylglycerol--glycerol-3-phosphate 3-phosphatidyltransferase synthesizes phosphatidylglycerophosphate (PGP). Sixth, phosphatidylglycerophosphatase and protein-tyrosine phosphatase dephosphorylates PGP to form phosphatidylglycerol (PG). Last, cardiolipin synthase catalyzes the synthesis of cardiolipin by transferring a phosphatidyl group from a second CDP-diacylglycerol to PG. It requires a divalent metal cation cofactor.

## References
PMID 16678169, PMID 21173190, PMID 22409430, PMID 18238778, PMID 16460752, PMID 24549054, PMID 7772607, PMID 14702039, PMID 17974005